Cardiolipin Biosynthesis CL(12:0/i-13:0/15:0/i-15:0) (SMP0267552)

Organism: Mus musculus
Category: Metabolite Pathway / Metabolic

Reactions among these elements:
1. Dihydroxyacetone phosphate + NADH => Glycerol 3-phosphate + NAD; enzyme: Glycerol-3-phosphate dehydrogenase [NAD(+)], cytoplasmic (Gpd1)
2. Lauroyl-CoA + Glycerol 3-phosphate => Coenzyme A + LysoPA(12:0/0:0); enzyme: Glycerol-3-phosphate acyltransferase (Gpam), glycerol-3-phosphate acyltransferase

Proteins:
Glycerol-3-phosphate dehydrogenase [NAD(+)], cytoplasmic (Gpd1, P13707); Glycerol-3-phosphate dehydrogenase [NAD(+)], cytoplasmic (Gpd1, Q5DTS5); 1-Acyl-sn-glycerol-3-phosphate acyltransferase epsilon (Agpat5, Q9D1E8); 1-acyl-sn-glycerol-3-phosphate acyltransferase epsilon (Agpat5, Q8CGN6); Phosphatidate cytidylyltransferase 2 (Cds2, Q99L43); Phosphatidate cytidylyltransferase 2 (Cds2, Q6NSU1); CDP-diacylglycerol--glycerol-3-phosphate 3-phosphatidyltransferase, mitochondrial (Pgs1, Q8BHF7); CDP-diacylglycerol--glycerol-3-phosphate 3-phosphatidyltransferase, mitochondrial (Pgs1, Q8R4R7); Phosphatidylglycerophosphatase and protein-tyrosine phosphatase 1 (Ptpmt1, Q66GT5); Phosphatidylglycerophosphatase and protein-tyrosine phosphatase 1 (Ptpmt1, Q9D622); Glycerol-3-phosphate acyltransferase; Cardiolipin synthase

Genes in the diagram:
Gpam, Crls1

Metabolites:
Coenzyme A; Cytidine monophosphate; Cytidine triphosphate; Dihydroxyacetone phosphate; Glycerol 3-phosphate; Hydrogen Ion; Isotridecanoyl-CoA; Lauroyl-CoA; LysoPA(12:0/0:0); NAD; NADH; PG(16:0/16:0); Phosphate; Pyrophosphate; Water

Summary:
Cardiolipin (CL) is an important component of the inner mitochondrial membrane where it constitutes about 20% of the total lipid composition. It is essential for the optimal function of numerous enzymes that are involved in mitochondrial energy metabolism (Wikipedia). Cardiolipin biosynthesis occurs mainly in the mitochondria, but there also exists an alternative synthesis route for CDP-diacylglycerol that takes place in the endoplasmic reticulum. This second route may supplement this pathway. All membrane-localized enzymes are coloured dark green in the image. First, dihydroxyacetone phosphate (or glycerone phosphate) from glycolysis is used by the cytosolic enzyme glycerol-3-phosphate dehydrogenase [NAD(+)] to synthesize sn-glycerol 3-phosphate. Second, the mitochondrial outer membrane enzyme glycerol-3-phosphate acyltransferase esterifies an acyl-group to the sn-1 position of sn-glycerol 3-phosphate to form 1-acyl-sn-glycerol 3-phosphate (lysophosphatidic acid or LPA). Third, the enzyme 1-acyl-sn-glycerol-3-phosphate acyltransferase converts LPA into phosphatidic acid (PA or 1,2-diacyl-sn-glycerol 3-phosphate) by esterifying an acyl-group to the sn-2 position of the glycerol backbone. PA is then transferred to the inner mitochondrial membrane to continue cardiolipin synthesis. Fourth, magnesium-dependent phosphatidate cytidylyltransferase catalyzes the conversion of PA into CDP-diacylglycerol. Fifth, CDP-diacylglycerol--glycerol-3-phosphate 3-phosphatidyltransferase synthesizes phosphatidylglycerophosphate (PGP). Sixth, phosphatidylglycerophosphatase and protein-tyrosine phosphatase dephosphorylates PGP to form phosphatidylglycerol (PG). Last, cardiolipin synthase catalyzes the synthesis of cardiolipin by transferring a phosphatidyl group from a second CDP-diacylglycerol to PG. It requires a divalent metal cation cofactor.

References:
PMID 3027100, PMID 3755721, PMID 3015943, PMID 1721057, PMID 16682971, PMID 16141072